glutaryl-CoA degradation in an organism or community that the file does not name
Subsystem of GCA_040096145.1 (dienerlab/2026_strain_course), a genome-scale metabolic model of an organism or community that the file does not name. It holds 42 reactions and 8 genes.

reaction | equation | compartment | EC | gene rule | PMID
rxn00598_c0: Succinyl-CoA:acetyl-CoA C-acyltransferase | CoA + 3-Oxoadipyl-CoA -> Acetyl-CoA + Succinyl-CoA | cytosol | 2.3.1.16, 2.3.1.9 | JBBMFH010000001_1_378 or JBBMFH010000024_1_6 or JBBMFH010000034_1_6 or JBBMFH010000047_1_14 | -
rxn00178_c0: Acetyl-CoA:acetyl-CoA C-acetyltransferase | 2 Acetyl-CoA <-> CoA + Acetoacetyl-CoA | cytosol | 2.3.1.16, 2.3.1.9 | JBBMFH010000001_1_378 or JBBMFH010000024_1_6 or JBBMFH010000034_1_6 or JBBMFH010000047_1_14 | -
rxn01451_c0: (S)-3-Hydroxybutanoyl-CoA:NAD+ oxidoreductase | NAD + (S)-3-Hydroxybutyryl-CoA <-> H+ + NADH + Acetoacetyl-CoA | cytosol | 1.1.1.35 | JBBMFH010000001_1_377 or JBBMFH010000024_1_5 or JBBMFH010000047_1_12 | -
rxn00676_c0: acetyl-CoA:propanoyl-CoA 2-C-acetyltransferase | Acetyl-CoA + Propionyl-CoA <-> CoA + 2-Methylacetoacetyl-CoA | cytosol | 2.3.1.16, 2.3.1.9 | JBBMFH010000001_1_378 or JBBMFH010000024_1_6 or JBBMFH010000034_1_6 or JBBMFH010000047_1_14 | -
rxn00874_c0: butanoyl-CoA:acetyl-CoA C-butanoyltransferase | Acetyl-CoA + Butyryl-CoA <-> CoA + 3-Oxohexanoyl-CoA | cytosol | 2.3.1.16, 2.3.1.9 | JBBMFH010000001_1_378 or JBBMFH010000024_1_6 or JBBMFH010000034_1_6 or JBBMFH010000047_1_14 | -
rxn03249_c0: (S)-Hydroxyhexanoyl-CoA:NAD+ oxidoreductase | NAD + (S)-Hydroxyhexanoyl-CoA <-> H+ + NADH + 3-Oxohexanoyl-CoA | cytosol | 1.1.1.35 | JBBMFH010000001_1_377 or JBBMFH010000024_1_5 or JBBMFH010000047_1_12 | -
rxn02680_c0: Octanoyl-CoA:acetyl-CoA C-acyltransferase | Acetyl-CoA + Octanoyl-CoA <-> CoA + 3-Oxodecanoyl-CoA | cytosol | 2.3.1.16, 2.3.1.9 | JBBMFH010000001_1_378 or JBBMFH010000024_1_6 or JBBMFH010000034_1_6 or JBBMFH010000047_1_14 | -
rxn03244_c0: (S)-Hydroxydecanoyl-CoA:NAD+ oxidoreductase | NAD + (S)-Hydroxydecanoyl-CoA <-> H+ + NADH + 3-Oxodecanoyl-CoA | cytosol | 1.1.1.35 | JBBMFH010000001_1_377 or JBBMFH010000024_1_5 or JBBMFH010000047_1_12 | -
rxn02804_c0: myristoyl-CoA:acetylCoA C-myristoyltransferase | Acetyl-CoA + Myristoyl-CoA <-> CoA + 3-Oxopalmitoyl-CoA | cytosol | 2.3.1.16, 2.3.1.9 | JBBMFH010000001_1_378 or JBBMFH010000024_1_6 or JBBMFH010000034_1_6 or JBBMFH010000047_1_14 | -
rxn03239_c0: (S)-3-Hydroxyhexadecanoyl-CoA:NAD+ oxidoreductase | NAD + (S)-3-Hydroxyhexadecanoyl-CoA <-> H+ + NADH + 3-Oxopalmitoyl-CoA | cytosol | 1.1.1.35 | JBBMFH010000001_1_377 or JBBMFH010000024_1_5 or JBBMFH010000047_1_12 | -
rxn03243_c0: Decanoyl-CoA:acetyl-CoA C-acyltransferase | Acetyl-CoA + Decanoyl-CoA <-> CoA + 3-Oxododecanoyl-CoA | cytosol | 2.3.1.16, 2.3.1.9 | JBBMFH010000001_1_378 or JBBMFH010000024_1_6 or JBBMFH010000034_1_6 or JBBMFH010000047_1_14 | -
rxn03242_c0: (S)-3-Hydroxydodecanoyl-CoA:NAD+ oxidoreductase | NAD + (S)-3-Hydroxydodecanoyl-CoA <-> H+ + NADH + 3-Oxododecanoyl-CoA | cytosol | 1.1.1.35 | JBBMFH010000001_1_377 or JBBMFH010000024_1_5 or JBBMFH010000047_1_12 | -
rxn03248_c0: Hexanoyl-CoA:acetyl-CoA C-acyltransferase | Acetyl-CoA + Hexanoyl-CoA <-> CoA + 3-Oxooctanoyl-CoA | cytosol | 2.3.1.16, 2.3.1.9 | JBBMFH010000001_1_378 or JBBMFH010000024_1_6 or JBBMFH010000034_1_6 or JBBMFH010000047_1_14 | -
rxn03246_c0: (S)-Hydroxyoctanoyl-CoA:NAD+ oxidoreductase | NAD + (S)-Hydroxyoctanoyl-CoA <-> H+ + NADH + 3-Oxooctanoyl-CoA | cytosol | 1.1.1.35 | JBBMFH010000001_1_377 or JBBMFH010000024_1_5 or JBBMFH010000047_1_12 | -
rxn03796_c0: rxn03796 | CoA + Benzoyl acetyl-CoA <-> H+ + Acetyl-CoA + Benzoyl-CoA | cytosol | 2.3.1.16, 2.3.1.9 | JBBMFH010000001_1_378 or JBBMFH010000024_1_6 or JBBMFH010000034_1_6 or JBBMFH010000047_1_14 | -
rxn05831_c0: Acyl-CoA:acetyl-CoA C-acyltransferase | Acetyl-CoA + Acyl-CoA <-> CoA + 3-Oxoacyl-CoA | cytosol | 2.3.1.16, 2.3.1.9 | JBBMFH010000001_1_378 or JBBMFH010000024_1_6 or JBBMFH010000034_1_6 or JBBMFH010000047_1_14 | -
rxn06037_c0: (3S)-3-Hydroxyacyl-CoA:NAD+ oxidoreductase | NAD + (S)-3-Hydroxyacyl-CoA <-> H+ + NADH + 3-Oxoacyl-CoA | cytosol | 1.1.1.35 | JBBMFH010000001_1_377 or JBBMFH010000024_1_5 or JBBMFH010000047_1_12 | -
rxn06510_c0: Lauroyl-CoA:acetyl-CoA C-acyltransferase | Acetyl-CoA + Lauroyl-CoA <-> CoA + 3-Oxotetradecanoyl-CoA | cytosol | 2.3.1.16, 2.3.1.9 | JBBMFH010000001_1_378 or JBBMFH010000024_1_6 or JBBMFH010000034_1_6 or JBBMFH010000047_1_14 | -
rxn06777_c0: (S)-3-Hydroxytetradecanoyl-CoA:NAD+ oxidoreductase | H+ + NADH + 3-Oxotetradecanoyl-CoA -> NAD + (S)-3-Hydroxytetradecanoyl-CoA | cytosol | 1.1.1.35 | JBBMFH010000001_1_377 or JBBMFH010000024_1_5 or JBBMFH010000047_1_12 | -
rxn07681_c0: rxn07681 | Acetyl-CoA + OPC6-CoA <-> CoA + 3-Oxo-OPC8-CoA | cytosol | 2.3.1.16, 2.3.1.9 | JBBMFH010000001_1_378 or JBBMFH010000024_1_6 or JBBMFH010000034_1_6 or JBBMFH010000047_1_14 | -
rxn07680_c0: rxn07680 | NAD + 3-Hydroxy-OPC8-CoA <-> H+ + NADH + 3-Oxo-OPC8-CoA | cytosol | 1.1.1.35 | JBBMFH010000001_1_377 or JBBMFH010000024_1_5 or JBBMFH010000047_1_12 | -
rxn07685_c0: rxn07685 | Acetyl-CoA + OPC4-CoA <-> CoA + 3-Oxo-OPC6-CoA | cytosol | 2.3.1.16, 2.3.1.9 | JBBMFH010000001_1_378 or JBBMFH010000024_1_6 or JBBMFH010000034_1_6 or JBBMFH010000047_1_14 | -
rxn07684_c0: rxn07684 | NAD + 3-Hydroxy-OPC6-CoA <-> H+ + NADH + 3-Oxo-OPC6-CoA | cytosol | 1.1.1.35 | JBBMFH010000001_1_377 or JBBMFH010000024_1_5 or JBBMFH010000047_1_12 | -
rxn07689_c0: rxn07689 | Acetyl-CoA + (+)-7-Isojasmonic acid CoA <-> CoA + 3-Oxo-OPC4-CoA | cytosol | 2.3.1.16, 2.3.1.9 | JBBMFH010000001_1_378 or JBBMFH010000024_1_6 or JBBMFH010000034_1_6 or JBBMFH010000047_1_14 | -
rxn07688_c0: rxn07688 | NAD + 3-Hydroxy-OPC4-CoA <-> H+ + NADH + 3-Oxo-OPC4-CoA | cytosol | 1.1.1.35 | JBBMFH010000001_1_377 or JBBMFH010000024_1_5 or JBBMFH010000047_1_12 | -
rxn07727_c0: rxn07727 | Acetyl-CoA + (4Z,7Z,10Z,13Z,16Z,19Z)-Docosahexaenoyl-CoA <-> CoA + (6Z,9Z,12Z,15Z,18Z,21Z)-3-Oxotetracosahexa-6,9,12,15,18,21-enoyl-CoA | cytosol | 2.3.1.16, 2.3.1.9 | JBBMFH010000001_1_378 or JBBMFH010000024_1_6 or JBBMFH010000034_1_6 or JBBMFH010000047_1_14 | -
rxn07743_c0: rxn07743 | Acetyl-CoA + (4Z,7Z,10Z,13Z,16Z)-Docosapentaenoyl-CoA <-> CoA + (6Z,9Z,12Z,15Z,18Z)-3-Oxotetracosapenta-6,9,12,15,18-enoyl-CoA | cytosol | 2.3.1.16, 2.3.1.9 | JBBMFH010000001_1_378 or JBBMFH010000024_1_6 or JBBMFH010000034_1_6 or JBBMFH010000047_1_14 | -
rxn07880_c0: 7-methyl-3-oxo-6-octenoyl-CoA:acetyl-CoA C-acyltransferase | CoA + 7-Methyl-3-oxo-6-octenoyl-CoA <-> Acetyl-CoA + 5-Methylhex-4-enoyl-CoA | cytosol | 2.3.1.16, 2.3.1.9 | JBBMFH010000001_1_378 or JBBMFH010000024_1_6 or JBBMFH010000034_1_6 or JBBMFH010000047_1_14 | -
rxn07884_c0: 3-methylcrotonyl-CoA:acetyl-CoA C-acyltransferase | CoA + 5-Methyl-3-oxo-4-hexenoyl-CoA <-> H+ + Acetyl-CoA + Dimethylacryloyl-CoA | cytosol | 2.3.1.16, 2.3.1.9 | JBBMFH010000001_1_378 or JBBMFH010000024_1_6 or JBBMFH010000034_1_6 or JBBMFH010000047_1_14 | -
rxn02167_c0: (S)-3-Hydroxybutanoyl-CoA hydro-lyase | (S)-3-Hydroxybutyryl-CoA <-> H2O + Crotonyl-CoA | cytosol | 4.2.1.55 | JBBMFH010000047_1_4 | -
rxn02168_c0: (3R)-3-Hydroxybutanoyl-CoA hydro-lyase | (R)-3-Hydroxybutanoyl-CoA <-> H2O + Crotonyl-CoA | cytosol | 4.2.1.55 | JBBMFH010000047_1_4 | -
rxn03874_c0: rxn03874 | H2O + H+ + Crotonyl-CoA <-> 3-Hydroxybutanoyl-CoA | cytosol | 4.2.1.55 | JBBMFH010000047_1_4 | -
rxn03287_c0: 3alpha,7alpha,24-trihydroxy-5beta-cholestanoyl-CoA:NAD+ oxidoreductase | NAD + 3alpha,7alpha,24-Trihydroxy-5beta-cholestanoyl-CoA <-> H+ + NADH + 3alpha,7alpha-Dihydroxy-5beta-24-oxocholestanoyl-CoA | cytosol | 1.1.1.35 | JBBMFH010000001_1_377 or JBBMFH010000024_1_5 or JBBMFH010000047_1_12 | -
rxn03288_c0: acetyl-CoA C-acyltransferase, putative / 3-ketoacyl-CoA thiolase, putative | CoA + 3alpha,7alpha-Dihydroxy-5beta-24-oxocholestanoyl-CoA -> Propionyl-CoA + Chenodeoxyglycocholoyl-CoA | cytosol | 2.3.1.16, 2.3.1.9 | JBBMFH010000001_1_378 or JBBMFH010000024_1_6 or JBBMFH010000034_1_6 or JBBMFH010000047_1_14 | -
rxn03289_c0: 3alpha,7alpha,12alpha,24-tetrahydroxy-5beta-cholestanoyl-CoA:NAD+ oxidoreductase | NAD + 3alpha,7alpha,12alpha,24-Tetrahydroxy-5beta-cholestanoyl-CoA <-> H+ + NADH + 3alpha,7alpha,12alpha-Trihydroxy-5beta-24-oxocholestanoyl-CoA | cytosol | 1.1.1.35 | JBBMFH010000001_1_377 or JBBMFH010000024_1_5 or JBBMFH010000047_1_12 | -
rxn15495_c0: 3alpha,7alpha,12alpha,24-tetrahydroxy-5beta-cholestanoyl-CoA:NAD+ oxidoreductase | NAD + (24R,25R)-3alpha,7alpha,12alpha,24-Tetrahydroxy-5beta-cholestan-26- oyl-CoA <-> H+ + NADH + 3alpha,7alpha,12alpha-Trihydroxy-5beta-24-oxocholestanoyl-CoA | cytosol | 1.1.1.35 | JBBMFH010000001_1_377 or JBBMFH010000024_1_5 or JBBMFH010000047_1_12 | -
rxn03860_c0: (3S)-3-Hydroxyacyl-CoA:NAD+ oxidoreductase | NAD + (Hydroxymethylphenyl)succinyl-CoA <-> H+ + NADH + Benzoylsuccinyl-CoA | cytosol | 1.1.1.35 | JBBMFH010000001_1_377 or JBBMFH010000024_1_5 or JBBMFH010000047_1_12 | -
rxn04750_c0: (S)-3-hydroxyacyl-CoA:NAD+ oxidoreductase | H+ + NADH + 3-Oxoadipyl-CoA -> NAD + (3S)-3-Hydroxyadipyl-CoA | cytosol | 1.1.1.35 | JBBMFH010000001_1_377 or JBBMFH010000024_1_5 or JBBMFH010000047_1_12 | -
rxn07883_c0: 3-hydroxy-5-methylhex-4-enoyl-CoA:NAD+ oxidoreductase | NAD + 3-Hydroxy-5-methylhex-4-enoyl-CoA <-> H+ + NADH + 5-Methyl-3-oxo-4-hexenoyl-CoA | cytosol | 1.1.1.35 | JBBMFH010000001_1_377 or JBBMFH010000024_1_5 or JBBMFH010000047_1_12 | -
rxn08700_c0: 3-hydroxyacyl-CoA dehydrogenase (3-oxooctadecanoyl-CoA) | NAD + (S)-3-Hydroxyoctadecanoyl-CoA -> H+ + NADH + 3-Oxostearoyl-CoA | cytosol | 1.1.1.35 | JBBMFH010000001_1_377 or JBBMFH010000024_1_5 or JBBMFH010000047_1_12 | -
rxn08767_c0: 3-ketoacyl-CoA thiolase | CoA + 3-Oxostearoyl-CoA -> H+ + Acetyl-CoA + Palmitoyl-CoA | cytosol | 2.3.1.16, 2.3.1.9 | JBBMFH010000001_1_378 or JBBMFH010000024_1_6 or JBBMFH010000034_1_6 or JBBMFH010000047_1_14 | -
rxn15510_c0: 3-Hydroxy-2-methylpropanoate:NAD+ oxidoreductase | NAD + (2R)-3-hydroxy-2-methylpropanoate <-> H+ + NADH + (2S)-2-methyl-3-oxopropanoate | cytosol | 1.1.1.35 | JBBMFH010000001_1_377 or JBBMFH010000024_1_5 or JBBMFH010000047_1_12 | -

Genes: JBBMFH010000001_1_378, JBBMFH010000024_1_6, JBBMFH010000034_1_6, JBBMFH010000047_1_14, JBBMFH010000001_1_377, JBBMFH010000024_1_5, JBBMFH010000047_1_12, JBBMFH010000047_1_4